GintestinalisAssemblageBGS_B (maureencarey/paradigm): genome-scale metabolic model of an organism or community that the file does not name
File gf_GintestinalisAssemblageBGS_B.xml in the GitHub repository maureencarey/paradigm.

The model has 1091 reactions, 999 metabolites and 247 genes. Metabolites by compartment: cytosol 816, extracellular space 181, extracellular 2.
The model file names no subsystems; reactions are grouped by the subsystem or pathway that their identifiers have in BiGG, VMH, KEGG or MetaCyc, so a group may be only a fragment of its pathway.

Subsystems (reactions, genes):
- Exchange and demand reactions: 182, 0
- Transport: 148, 27
- Nucleotide Salvage Pathway: 71, 27
- Reactions with no subsystem: 71, 30
- Transport, extracellular: 68, 7
- Glycerophospholipid metabolism: 58, 8
- Cell Envelope Biosynthesis: 53, 11
- Alternate Carbon Metabolism: 36, 31
- Cofactor and Prosthetic Group Biosynthesis: 32, 30
- Glycolysis / Gluconeogenesis: 26, 19
- tRNA charging: 20, 21
- Fatty acid synthesis: 17, 1
- Tyrosine, Tryptophan, and Phenylalanine Metabolism: 17, 3
- Membrane Lipid Metabolism: 12, 3
- Lipids: 12, 5
- Pyruvate metabolism: 9, 9
- Glycine and Serine Metabolism: 9, 6
- Arginine and proline metabolism: 9, 9
- Pentose phosphate pathway: 9, 7
- Glycerolipid metabolism: 9, 4
- Fatty acid activation: 8, 3
- Nucleotides and nucleic acids: 8, 3
- Cysteine Metabolism: 8, 8
- Phospholipid Biosynthesis: 7, 8
- Energy Metabolism: 7, 3
- Fatty Acid Metabolism: 7, 3
- Oxidative Phosphorylation: 6, 6
- Nitrogen metabolism: 6, 5
- Complex Alcohol Metabolism: 6, 2
- Purine metabolism: 6, 6
- Phosphoglycerolipid metabolism: 6, 0
- Alanine and Aspartate Metabolism: 5, 5
- Valine, leucine, and isoleucine metabolism: 5, 3
- Anaplerotic Reactions: 5, 4
- Methionine Metabolism: 5, 6
- Sterol Biosynthesis: 5, 2
- Inositol phosphate metabolism: 5, 2
- Glutamate metabolism: 4, 3
- NAD Metabolism: 4, 3
- Methylglyoxal Metabolism: 3, 6
- Citric Acid Cycle: 3, 3
- Fructose and mannose metabolism: 3, 3
- ATP-driven transport: 3, 1
- Butanoate metabolism: 3, 2
- Purine and Pyrimidine Biosynthesis: 3, 5
- Mycolic Acid Biosynthesis: 3, 1
- Sphingolipid metabolism: 3, 3
- Valine, leucine and isoleucine degradation: 3, 1
- N-Glycan biosynthesis: 3, 4
- Glutathione metabolism: 3, 0
- Biomass and maintenance functions: 2, 4
- Arabinose Metabolism: 2, 1
- Riboflavin metabolism: 2, 2
- Nucleotide Metabolism: 2, 3
- Central Metabolism: 2, 3
- Starch metabolism: 2, 1
- Nitrite metabolism: 2, 2
- Pantothenate and CoA biosynthesis: 2, 1
- Fatty Acid Degradation: 2, 3
- Fatty acid biosynthesis: 2, 2
- Nucleotides: 2, 2
- Glycine, serine and threonine metabolism: 2, 1
- Aminosugars metabolism: 2, 2
- Threonine and Lysine Metabolism: 2, 2
- TCA cycle: 2, 2
- Pyrimidine metabolism: 2, 2
- Biosynthesis of unsaturated fatty acids: 2, 3
- Lipopolysaccharide Biosynthesis / Recycling: 2, 2
- Vitamins & Cofactor Biosynthesis: 2, 0
- Nicotinate and nicotinamide metabolism: 1, 1
- Aminosugar metabolism: 1, 1
- 1 2 Propanediol Catabolism: 1, 1
- Cofactor recycling: 1, 2
- Drug metabolism - other enzymes: 1, 1
- Cofactor and Prosthetic Group Metabolism: 1, 1
- Pentose and glucuronate interconversions: 1, 2
- Cholesterol metabolism: 1, 1
- Xylose Metabolism: 1, 1
- Glyoxylate and dicarboxylate metabolism: 1, 1
- Carbohydrates and related molecules: 1, 1
- Murein Recycling: 1, 2
- Quinone Biosynthesis: 1, 3
- Glycerolipid Synthesis: 1, 1
- Amino sugar and nucleotide sugar metabolism: 1, 1
- Methane metabolism: 1, 1
- Pyruvate metabolism;Glyoxylate metabolism: 1, 1
- Sulfur metabolism: 1, 1
- Other Amino Acid Metabolism: 1, 2
- Histidine metabolism: 1, 1
- Biotin metabolism: 1, 1
- Tryptophan metabolism: 1, 1
- Translation: 1, 1
- Lysine metabolism: 1, 1
- Thiamin Biosynthesis: 1, 1
- Arginine and proline metabolism;Urea cycle and metabolism of amino groups: 1, 1
- Cofactor biosynthesis: Riboflavin biosynthesis: 1, 1
- Alternate Carbon, Butanediol Metabolism: 1, 1
- Pyruvate Met: 1, 0
- PEP-dependent transporter: 1, 0
- ORN transport: 1, 0
- Intracellular demand: 1, 0
- Phenylalanine, tyrosine and tryptophan biosynthesis: 1, 0
- Phosphate and sulfur: 1, 0
- Folate Metabolism: 1, 0
- Inositol Metabolism: 1, 0
- Amino acid metabolism: Cysteine and Methionine metabolism: 1, 0
- Lipid Metabolism: 1, 0
- Calvin cycle/Pentose phosphate pathway: 1, 0

Biomass reaction generic_biomass: 0.1364 L-Alanine + 0.1349 L-Arginine + 0.6245 L-Asparagine + 0.2994 L-Aspartate + 60.01 ATP + 0.0674 L-Cysteine + 0.1353 L-Glutamine + 0.3505 L-Glutamate + 0.1827 Glycine + 0.1063 L-Histidine + 0.3566 L-Isoleucine + 0.3405 L-Leucine + 0.5124 L-Lysine + 0.1019 L-Methionine + 0.1823 L-Phenylalanine + 0.1085 L-Proline + 0.3055 L-Serine + 0.2045 L-Threonine + 0.02095 L-Tryptophan + 0.1379 L-Tyrosine + 0.203 L-Valine => 59.81 ADP + biomass + 59.81 H+ + 59.806 Phosphate

Biomass reaction protein aggregate reaction for biomass: 0.1364 L-Alanyl-tRNA(Ala) + 0.1349 L-Arginyl-tRNA(Arg) + 0.6245 L-Asparaginyl-tRNA(Asn) + 0.2994 L-Aspartyl-tRNA(Asp) + 0.0674 L-Cysteinyl-tRNA(Cys) + 0.1 N Formylmethionyl tRNA + 0.1353 L-Glutaminyl-tRNA(Gln) + 0.3505 L-Glutamyl-tRNA(Glu) + 0.1827 Glycyl-tRNA(Gly) + 0.1063 L-Histidyl-tRNA(His) + 0.3566 L-Isoleucyl-tRNA(Ile) + 0.3405 L-Leucyl-tRNA(Leu) + 0.5124 L-Lysine-tRNA (Lys) + 0.1019 L-Methionyl-tRNA (Met) + 0.1823 L-Phenylalanyl-tRNA(Phe) + 0.1085 L-Prolyl-tRNA(Pro) + 0.3055 L-Seryl-tRNA(Ser) + 0.2045 L-Threonyl-tRNA(Thr) + 0.02095 L-Tryptophanyl-tRNA(Trp) + 0.1379 L-Tyrosyl-tRNA(Tyr) + 0.203 L-Valyl-tRNA(Val) => protein